One subsystem of Model Exported from COBRA Toolbox (emilpaulitz/PCM), a genome-scale metabolic model of an organism or community that the file does not name: 4 reactions and 2 genes.

- Adenosine 5-triphosphate + Guanosine diphosphate → Adenosine 5-diphosphate + Guanosine triphosphate in the chloroplast. ATP:GDP phosphotransferase (EC 2.7.4.6), encoded by ATBla_1_5G61990.
- Adenosine 5-triphosphate + GMP ⇌ Adenosine 5-diphosphate + Guanosine diphosphate + 2 H+, proton in the chloroplast. ATP:GMP phosphotransferase (EC 2.7.4.8), encoded by At3g06200. Imported from aragem model, gpr from Uniprot
- H2O, water + Nicotinamide adenine dinucleotide + H+, proton + Inosine 5-Monophosphate ⇌ Nicotinamide adenine dinucleotide - reduced + Xanthosine 5'-phosphate in the chloroplast. IMP:NAD+ oxidoreductase (EC 1.1.1.205), no gene assigned. Evidence and GPR from Uniprot or BRENDA
- H2O, water + Adenosine 5-triphosphate + Glutamine + Xanthosine 5'-phosphate → Diphosphate, Pyrophosphate + Adenosine 5-monophosphate + Glutamate + 2 H+, proton + GMP in the chloroplast. xanthosine-5'-phosphate:L-glutamine amido-ligase (AMP-forming) (EC 6.3.5.2), no gene assigned. Evidence and GPR from Uniprot or BRENDA

Subsystem: MetaCyc:guanosine ribonucleotides de novo biosynthesis